A KEGG organism pathway
Organism: Burkholderia pseudomallei 668 (Prokaryotes > Bacteria > Betaproteobacteria > Burkholderia)
The steps and any description are KEGG's general ones. This genome's genes are matched to them by orthology.

Genes:
secY (BURPS668_3726): preprotein translocase, SecY subunit [K03076]
secE (BURPS668_3760): preprotein translocase, SecE subunit [K03073]
secG (BURPS668_1288): preprotein translocase, SecG subunit [K03075]
BURPS668_3330: preprotein translocase subunit SecD [K03072]
secF (BURPS668_3331): protein-export membrane protein SecF [K03074]
yajC (BURPS668_3329): preprotein translocase, YajC subunit [K03210]
BURPS668_0093: membrane protein insertase, YidC/Oxa1 family [K03217]
secA (BURPS668_3515): preprotein translocase, SecA subunit [K03070; EC 7.4.2.8]
secB (BURPS668_0481): protein-export chaperone SecB [K03071]
ffh (BURPS668_3479): signal recognition particle protein [K03106; EC 3.6.5.4]
ftsY (BURPS668_0561): signal recognition particle-docking protein FtsY [K03110]
BURPS668_3655: twin-arginine translocation protein, TatA/E family [K03116]
tatB (BURPS668_3654): Sec-independent protein translocase protein TatB [K03117]
tatC (BURPS668_3653): twin arginine-targeting protein translocase TatC [K03118]
BURPS668_2780: signal peptidase I [K03100; EC 3.4.21.89]
lspA (BURPS668_0966): signal peptidase II [K03101; EC 3.4.23.36]

This pathway is Protein export - Burkholderia pseudomallei 668.
KEGG pathway bpd03060
Class: Genetic Information Processing > Folding, sorting and degradation

The protein export is the active transport of proteins from the cytoplasm to the exterior of the cell, or to the periplasmic compartment in Gram-negative bacteria. The sec dependent pathway is the general protein export system that transports newly synthesized proteins into or across the cell membrane. The translocation channel is formed from a conserved trimeric membrane protein complex, called the Sec61/SecY complex. The twin-arginine translocation (Tat) pathway is another protein transport system that transports folded proteins in bacteria, archaea, and chloroplasts. Many Tat systems comprise three functionally different membrane proteins, TatA, TatB, and TatC, but TatA and TatE seem to have overlapping functions, with TatA having by far the more important role.
